One subsystem of Gut microbiome atlas model msp_0409, a genome-scale metabolic model of Pyramidobacter piscolens (metagenomic species pangenome msp_0409): 33 reactions.
The model file names no subsystems; reactions are grouped by the subsystem or pathway that their identifiers have in BiGG, VMH, KEGG or MetaCyc, so a group may be only a fragment of its pathway.

reaction | equation | compartment | EC | gene rule | PMID
Palmitate:CoA ligase (AMP-forming) | ATP + CoA + H+ + Palmitate => PPi + AMP + Palmitoyl-CoA | cytosol | 6.2.1.3 | - | -
(3R)-3-Hydroxybutanoyl-[acyl-carrier-protein] hydro-lyase | (R)-3-Hydroxybutanoyl-[acyl-carrier protein] <=> H2O + But-2-enoyl-[acyl-carrier protein] | cytosol | 4.2.1.58 | - | -
Butyryl-[acyl-carrier protein]:malonyl-CoA | NADH + H+ + But-2-enoyl-[acyl-carrier protein] => NAD + Butyryl-ACP | cytosol | 1.3.1.9, 2.3.1.86 | - | -
butyryl-[acyl-carrier protein]:malonyl-[acyl-carrier-protein] | H+ + Butyryl-ACP + Malonyl-acyl-carrierprotein- => CO2 + 3-Oxohexanoyl-[acp] + ACP | cytosol | 2.3.1.41, 2.3.1.85, 2.3.1.86, 2.3.1.179, 2.3.1.180 | - | -
(3R)-3-Hydroxyhexanoyl-[acyl-carrier-protein]:NADP+ oxidoreductase | NADPH + H+ + 3-Oxohexanoyl-[acp] => NADP + D-3-Hydroxyhexanoyl-[acp] | cytosol | 1.1.1.100, 2.3.1.85, 2.3.1.86 | - | -
(3R)-3-Hydroxybutanoyl-[acyl-carrier-protein] hydro-lyase | D-3-Hydroxyhexanoyl-[acp] <=> H2O + (2E)-Hexenoyl-[acp] | cytosol | 2.3.1.85, 2.3.1.86, 4.2.1.58 | - | -
Hexanoyl-[acyl-carrier protein]:malonyl-CoA | NADH + H+ + (2E)-Hexenoyl-[acp] => NAD + Hexanoyl-ACP | cytosol | 1.3.1.9, 2.3.1.86 | - | -
hexanoyl-[acyl-carrier protein]:malonyl-[acyl-carrier-protein] | H+ + Hexanoyl-ACP + Malonyl-acyl-carrierprotein- => CO2 + 3-oxooctanoyl-acp + ACP | cytosol | 2.3.1.41, 2.3.1.85, 2.3.1.86, 2.3.1.179, 2.3.1.180 | - | -
(3R)-3-Hydroxyoctanoyl-[acyl-carrier-protein]:NADP+ oxidoreductase | NADPH + H+ + 3-oxooctanoyl-acp => NADP + (R)-3-Hydroxyoctanoyl-[acyl-carrier protein] | cytosol | 1.1.1.100, 2.3.1.85, 2.3.1.86 | - | -
(3R)-3-Hydroxybutanoyl-[acyl-carrier-protein] hydro-lyase | (R)-3-Hydroxyoctanoyl-[acyl-carrier protein] <=> H2O + (2E)-Octenoyl-[acp] | cytosol | 2.3.1.85, 2.3.1.86, 4.2.1.58, 4.2.1.59, 4.2.1.61 | - | -
Octanoyl-[acyl-carrier protein]:malonyl-CoA | NADH + H+ + (2E)-Octenoyl-[acp] => NAD + Octanoyl-ACP | cytosol | 1.3.1.9, 2.3.1.86 | - | -
Octanoyl-[acyl-carrier protein]:malonyl-[acyl-carrier-protein] | H+ + Octanoyl-ACP + Malonyl-acyl-carrierprotein- => CO2 + 3-oxodecanoyl-acp + ACP | cytosol | 2.3.1.41, 2.3.1.85, 2.3.1.86, 2.3.1.179, 2.3.1.180 | - | -
(3R)-3-Hydroxydecanoyl-[acyl-carrier-protein]:NADP+ oxidoreductase | NADPH + H+ + 3-oxodecanoyl-acp => NADP + (R)-3-Hydroxydecanoyl-[acyl-carrier protein] | cytosol | 1.1.1.100, 2.3.1.85, 2.3.1.86 | - | -
(3R)-3-Hydroxybutanoyl-[acyl-carrier-protein] hydro-lyase | (R)-3-Hydroxydecanoyl-[acyl-carrier protein] <=> H2O + (2E)-Decenoyl-[acp] | cytosol | 2.3.1.85, 2.3.1.86, 4.2.1.58, 4.2.1.60, 4.2.1.61 | - | -
Decanoyl-[acyl-carrier protein]:malonyl-CoA | NADH + H+ + (2E)-Decenoyl-[acp] => NAD + Decanoyl-ACP | cytosol | 1.3.1.9, 2.3.1.86 | - | -
Decanoyl-[acyl-carrier protein]:malonyl-[acyl-carrier-protein] | H+ + Decanoyl-ACP + Malonyl-acyl-carrierprotein- => CO2 + 3-oxododecanoyl-acp + ACP | cytosol | 2.3.1.41, 2.3.1.85, 2.3.1.86, 2.3.1.179, 2.3.1.180 | - | -
(3R)-3-Hydroxydodecanoyl-[acyl-carrier-protein]:NADP+ oxidoreductase | NADPH + H+ + 3-oxododecanoyl-acp => NADP + D-3-Hydroxydodecanoyl-[acp] | cytosol | 1.1.1.100, 2.3.1.85, 2.3.1.86 | - | -
(3R)-3-Hydroxybutanoyl-[acyl-carrier-protein] hydro-lyase | D-3-Hydroxydodecanoyl-[acp] <=> H2O + (2E)-Dodecenoyl-[acp] | cytosol | 2.3.1.85, 2.3.1.86, 4.2.1.58, 4.2.1.60, 4.2.1.61 | - | -
Dodecanoyl-[acyl-carrier protein]:malonyl-CoA | NADH + H+ + (2E)-Dodecenoyl-[acp] => NAD + Dodecanoyl-ACP | cytosol | 1.3.1.9, 2.3.1.86 | - | -
dodecanoyl-[acyl-carrier-protein]:malonyl-[acyl-carrier-protein] | H+ + Dodecanoyl-ACP + Malonyl-acyl-carrierprotein- => CO2 + 3-oxotetradecanoyl-acp + ACP | cytosol | 2.3.1.41, 2.3.1.85, 2.3.1.86, 2.3.1.179, 2.3.1.180 | - | -
(3R)-3-Hydroxytetradecanoyl-[acyl-carrier-protein]:NADP+ | NADPH + H+ + 3-oxotetradecanoyl-acp => NADP + HMA | cytosol | 1.1.1.100, 2.3.1.85, 2.3.1.86 | - | -
(3R)-3-Hydroxypalmitoyl-[acyl-carrier-protein] hydro-lyase | HMA <=> H2O + (2E)-Tetradecenoyl-[acp] | cytosol | 2.3.1.85, 2.3.1.86, 4.2.1.61 | - | -
Tetradecanoyl-[acyl-carrier protein]:malonyl-CoA | NADH + H+ + (2E)-Tetradecenoyl-[acp] => NAD + Myristoyl-ACP | cytosol | 1.3.1.9, 2.3.1.86 | - | -
Tetradecanoyl-[acyl-carrier protein]:malonyl-[acyl-carrier-protein] | H+ + Myristoyl-ACP + Malonyl-acyl-carrierprotein- => CO2 + 3-oxohexadecanoyl-acp + ACP | cytosol | 2.3.1.41, 2.3.1.85, 2.3.1.86, 2.3.1.179, 2.3.1.180 | - | -
(3R)-3-Hydroxypalmitoyl-[acyl-carrier-protein]:NADP+ oxidoreductase | NADPH + H+ + 3-oxohexadecanoyl-acp => NADP + R-3-hydroxypalmitoyl-acyl-carrierprotein- | cytosol | 1.1.1.100, 2.3.1.85, 2.3.1.86 | - | -
(3R)-3-Hydroxypalmitoyl-[acyl-carrier-protein] hydro-lyase | R-3-hydroxypalmitoyl-acyl-carrierprotein- <=> H2O + (2E)-Hexadecenoyl-[acp] | cytosol | 2.3.1.85, 2.3.1.86, 4.2.1.61 | - | -
Hexadecanoyl-[acyl-carrier protein]:malonyl-CoA | NADH + H+ + (2E)-Hexadecenoyl-[acp] => NAD + hexadecanoyl-acp | cytosol | 1.3.1.9, 2.3.1.86 | - | -
malonyl-ACP:[acyl-carrier-protein] transferase | Malonyl-CoA + ACP <=> CoA + Malonyl-acyl-carrierprotein- | cytosol | 2.3.1.0, 2.3.1.39, 2.3.1.85, 2.3.1.86 | - | -
Acyl-[acyl-carrier-protein]:malonyl-[acyl-carrier-protein] | H+ + Malonyl-acyl-carrierprotein- + Acetyl-ACP => CO2 + Acetoacetyl-ACP + ACP | cytosol | 2.3.1.41, 2.3.1.85, 2.3.1.86, 2.3.1.179, 2.3.1.180 | - | -
(3R)-3-Hydroxybutanoyl-[acyl-carrier protein]:NADP+ oxidoreductase | NADP + (R)-3-Hydroxybutanoyl-[acyl-carrier protein] <=> NADPH + H+ + Acetoacetyl-ACP | cytosol | 1.1.1.100, 2.3.1.85, 2.3.1.86 | - | -
3oxoacyl-acp reductase (c18:0) | NADPH + H+ + 3-Oxostearoyl-[acp] => NADP + 3-Hydroxystearoyl-[acp] | cytosol | 1.1.1.100 | - | -
3hydroxyacyl-acp dehydratase (c18:0) | H2O + (2E)-Octadecenoyl-[acp] => 3-Hydroxystearoyl-[acp] | cytosol | 4.2.1.- | - | -
rxn07579 | NADH + H+ + (2E)-Octadecenoyl-[acp] => NAD + Stearoyl-[acyl-carrier protein] | cytosol | 1.3.1.- | - | -

Subsystem: Fatty acid biosynthesis